Inositol phosphate metabolism in Denitrovibrio acetiphilus (strain DSM 12809 / N2460)
Subsystem of Path2Models BMID000000141457, a genome-scale metabolic model of Denitrovibrio acetiphilus (strain DSM 12809 / N2460). It holds 5 reactions and 5 genes.
The model assigns no subsystems; reactions are grouped by the KEGG pathway of their KEGG reaction, so a group may be only a fragment of its pathway. Arrows are two-way because the pipeline did not curate directions.

reaction | equation | compartment | EC | gene rule | PMID
D-glyceraldehyde-3-phosphate aldose-ketose-isomerase | glycerone phosphate <=> D-glyceraldehyde 3-phosphate | intracellular | 5.3.1.1 | Dacet_2978 or MetaCyc_GHC2_3026_MONOMER | -
1D-myo-Inositol 4-phosphate phosphohydrolase | H2O + 1D-myo-inositol 4-phosphate(2-) <=> myo-inositol + phosphate | intracellular | 3.1.3.25 | Dacet_1160 | -
1D-myo-Inositol 3-phosphate phosphohydrolase | H2O + 1D-myo-inositol 3-phosphate(2-) <=> myo-inositol + phosphate | intracellular | 3.1.3.25 | Dacet_1160 or MetaCyc_GHC2_1173_MONOMER | -
1D-myo-Inositol 1-phosphate phosphohydrolase | H2O + 1D-myo-inositol 1-phosphate(2-) <=> myo-inositol + phosphate | intracellular | 3.1.3.25 | Dacet_1160 or MetaCyc_GHC2_1173_MONOMER or MetaCyc_GHC2_1535_MONOMER | -
1D-myo-inositol-3-phosphate lyase (isomerizing) | beta-D-glucose 6-phosphate(2-) <=> 1D-myo-inositol 3-phosphate(2-) | intracellular | 5.5.1.4 | - | -